One subsystem of lane122s000601_bin.7.o (franciscozorrilla/soil_auxo), a genome-scale metabolic model of an organism or community that the file does not name: 7 reactions and 3 genes.
The model file names no subsystems; reactions are grouped by the subsystem or pathway that their identifiers have in BiGG, VMH, KEGG or MetaCyc, so a group may be only a fragment of its pathway.

- 2-Dehydro-3-deoxy-D-gluconate 6-phosphate => Glyceraldehyde 3-phosphate + Pyruvate in the cytosol. 2-dehydro-3-deoxy-phosphogluconate aldolase (EC 4.1.2.14, 4.1.2.55), no gene assigned.
- Alpha-D-Ribose 5-phosphate + D-Xylulose 5-phosphate <=> Glyceraldehyde 3-phosphate + Sedoheptulose 7-phosphate in the cytosol. Transketolase (EC 2.2.1.1), encoded by k141_553224_flag_1_multi_3_0000_len_2277_2 or (k141_297807_flag_1_multi_3_0000_len_4939_1 and k141_553224_flag_1_multi_3_0000_len_2277_2).
- D-Erythrose 4-phosphate + D-Xylulose 5-phosphate <=> D-Fructose 6-phosphate + Glyceraldehyde 3-phosphate in the cytosol. Transketolase (EC 2.2.1.1), encoded by k141_553224_flag_1_multi_3_0000_len_2277_2 or (k141_297807_flag_1_multi_3_0000_len_4939_1 and k141_553224_flag_1_multi_3_0000_len_2277_2).
- Glyceraldehyde 3-phosphate + Sedoheptulose 7-phosphate <=> D-Erythrose 4-phosphate + D-Fructose 6-phosphate in the cytosol. Transaldolase (EC 2.2.1.2), no gene assigned.
- 6-Phospho-D-gluconate + Nicotinamide adenine dinucleotide phosphate => CO2 + Nicotinamide adenine dinucleotide phosphate - reduced + D-Ribulose 5-phosphate in the cytosol. Phosphogluconate dehydrogenase (EC 1.1.1.351, 1.1.1.44), encoded by k141_101284_flag_1_multi_3_0000_len_2347_1.
- D-Ribulose 5-phosphate <=> D-Xylulose 5-phosphate in the cytosol. Ribulose 5-phosphate 3-epimerase (EC 5.1.3.1), no gene assigned.
- Phosphate + D-Xylulose 5-phosphate => Acetyl phosphate + Glyceraldehyde 3-phosphate + H2O in the cytosol. Phosphoketolase (xylulose-5-phosphate utilizing), no gene assigned.

Genes: k141_101284_flag_1_multi_3_0000_len_2347_1, k141_553224_flag_1_multi_3_0000_len_2277_2, k141_297807_flag_1_multi_3_0000_len_4939_1

Subsystem: Pentose phosphate pathway